One subsystem of AGORA2 Escherichia coli DEC12D, a genome-scale metabolic model of Escherichia coli DEC12D, version 2.01: 9 reactions and 8 genes.

1. (S)-3-Hydroxybutanoyl-coa[c] 3-epimerase, EC 5.1.2.3
   (S)-3-hydroxybutanoyl-CoA(4-) ⇌ (R)-3-hydroxybutanoyl-CoA(4-)  (cytosol)
   Genes: (BC90_RS05020 or BC90_RS11140) or (BC90_RS11140 or BC90_RS05020)

2. Acetyl-CoA:acetoacetyl-CoA transferase, reversible, EC 2.8.3.8
   Acetoacetyl-CoA + Acetate ⇌ Acetoacetate + Acetyl-CoA  (cytosol)
   Genes: BC90_RS15490 and BC90_RS15490

3. (R)-3-Hydroxybutanoate:NAD+ oxidoreductase, EC 1.1.1.30
   (R)-3-hydroxybutyrate + Nicotinamide adenine dinucleotide ⇌ Acetoacetate + proton + Nicotinamide adenine dinucleotide - reduced  (cytosol)
   Genes: BC90_RS09355

4. Acetyl-CoA:butyrate-CoA transferase, reversible, EC 2.8.3.8
   Acetate + Butanoyl-CoA ⇌ Acetyl-CoA + Butyrate  (cytosol)
   Genes: BC90_RS15490 and BC90_RS15490

5. glutaryl-CoA dehydrogenase, EC 1.3.8.6
   Flavin adenine dinucleotide oxidized + glutaryl-CoA(5-) + proton → crotonoyl-CoA(4-) + Carbon dioxide + Flavin adenine dinucleotide reduced  (cytosol)

6. acyl-CoA dehydrogenase (butanoyl-CoA), EC 1.3.8.1
   crotonoyl-CoA(4-) + proton + Nicotinamide adenine dinucleotide - reduced ⇌ Butanoyl-CoA + Nicotinamide adenine dinucleotide  (cytosol)
   Genes: BC90_RS23680

7. malate decarboxylating oxidoreductase (decarboxylating), EC 1.1.1.83
   D-Malate + Nicotinamide adenine dinucleotide → Carbon dioxide + Nicotinamide adenine dinucleotide - reduced + Pyruvate  (cytosol)
   Genes: BC90_RS14995 and BC90_RS14995

8. succinate-semialdehyde dehydrogenase (NAD), reversible, EC 1.2.1.16, 1.2.1.24
   Water + Nicotinamide adenine dinucleotide + Succinic semialdehyde ⇌ 2 proton + Nicotinamide adenine dinucleotide - reduced + Succinate  (cytosol)
   Genes: BC90_RS16165

9. succinate-semialdehyde dehydrogenase (NADP), reversible, EC 1.2.1.16
   Water + Nicotinamide adenine dinucleotide phosphate + Succinic semialdehyde ⇌ 2 proton + Nicotinamide adenine dinucleotide phosphate - reduced + Succinate  (cytosol)
   Genes: BC90_RS09735

Subsystem: Butanoate metabolism